Reactions with no subsystem in Paenibacillus chondroitinus (part 2 of 3)
Subsystem of 59842.0 (lanl/friendlyNets), a genome-scale metabolic model of Paenibacillus chondroitinus. It holds 353 reactions and 290 genes.

116. isoheptadecanoyl-CDPdiacylglycerol:sn-glycerol-3-phosphate 3-phosphatidyltransferase, EC 2.7.8.5
   Glycerol-3-phosphate + CDP-1,2-diisoheptadecanoylglycerol <-> Diisoheptadecanoylphosphatidylglycerophosphate + CMP  (cytosol)
   Genes: WP_174806771.1 or WP_127450952.1

117. Lysophospholipase L1 (2-acylglycerophosphotidate, n-C16:1) (periplasm), EC 3.1.1.5
   1-hexadec-9-enoyl-sn-glycerol 3-phosphate + H2O <-> 2 H+ + Glycerol-3-phosphate + hexadecenoate  (cytosol)
   Genes: WP_164819754.1 or WP_127456520.1

118. isotetradecanoyl-CDPdiacylglycerol:sn-glycerol-3-phosphate 3-phosphatidyltransferase, EC 2.7.8.5
   Glycerol-3-phosphate + CDP-1,2-diisotetradecanoylglycerol <-> Diisotetradecanoylphosphatidylglycerophosphate + CMP  (cytosol)
   Genes: WP_174806771.1 or WP_127450952.1

119. Lysophospholipase L1 (2-acylglycerophosphotidate, n-C14:0) (periplasm), EC 3.1.1.5
   H2O + 1-tetradecanoyl-sn-glycerol 3-phosphate <-> H+ + Glycerol-3-phosphate + Myristic acid  (cytosol)
   Genes: WP_164819754.1 or WP_127456520.1

120. Phosphatidylglycerol synthase (n-C12:0), EC 2.7.8.5
   Glycerol-3-phosphate + CDP-1,2-didodecanoylglycerol <-> Phosphatidylglycerophosphate didodecanoyl + CMP  (cytosol)
   Genes: WP_174806771.1 or WP_127450952.1

121. Phosphatidylglycerol synthase (n-C16:1), EC 2.7.8.5
   Glycerol-3-phosphate + CDP-1,2-dihexadec-9-enoylglycerol <-> Phosphatidylglycerophosphate dihexadec-9-enoyl + CMP  (cytosol)
   Genes: WP_174806771.1 or WP_127450952.1

122. Lysophospholipase L2 (2-acylglycerophosphoethanolamine, n-C14:0), EC 3.1.1.5
   2-Acyl-sn-glycero-3-phosphoethanolamine tetradecanoyl + H2O <-> Myristic acid + H+ + Glycerophosphoethanolamine  (cytosol)
   Genes: WP_164819754.1 or WP_127456520.1

123. Lysophospholipase L2 (2-acylglycerophosphoethanolamine, n-C18:1), EC 3.1.1.5
   2-Acyl-sn-glycero-3-phosphoethanolamine octadec-11-enoyl + H2O <-> H+ + Glycerophosphoethanolamine + octadecenoate  (cytosol)
   Genes: WP_164819754.1 or WP_127456520.1

124. Lysophospholipase L2 (2-acylglycerophosphoethanolamine, n-C18:0), EC 3.1.1.5
   H2O + 2-Acyl-sn-glycero-3-phosphoethanolamine (n-C18:0) <-> H+ + Glycerophosphoethanolamine + ocdca  (cytosol)
   Genes: WP_164819754.1 or WP_127456520.1

125. Lysophospholipase L1 (2-acylglycerophosphoethanolamine, n-C14:0) (periplasm), EC 3.1.1.5
   1-Acyl-sn-glycero-3-phosphoethanolamine tetradecanoyl + H2O <-> H+ + Glycerophosphoethanolamine + Myristic acid  (cytosol)
   Genes: WP_164819754.1 or WP_127456520.1

126. Lysophospholipase L1 (2-acylglycerophosphoethanolamine, n-C12:0) (periplasm), EC 3.1.1.5
   1-Acyl-sn-glycero-3-phosphoethanolamine dodecanoyl + H2O <-> H+ + Glycerophosphoethanolamine + ddca  (cytosol)
   Genes: WP_164819754.1 or WP_127456520.1

127. Lysophospholipase L1 (2-acylglycerophosphoethanolamine, n-C16:0) (periplasm), EC 3.1.1.5
   1-Acyl-sn-glycero-3-phosphoethanolamine hexadecanoyl + H2O <-> H+ + Palmitate + Glycerophosphoethanolamine  (cytosol)
   Genes: WP_164819754.1 or WP_127456520.1

128. 2-acyl-glycerophospho-glycerol acyltransferase (n-C16:0), EC 2.3.1.40
   2-Acyl-sn-glycero-3-phosphoglycerol hexadecanoyl + ATP + Palmitate -> Phosphatidylglycerol dihexadecanoyl + PPi + AMP + H+  (cytosol)
   Genes: WP_127455374.1 or WP_127455374.1

129. 2-acyl-glycerophospho-ethanolamine acyltransferase (n-C16:0), EC 2.3.1.40
   ATP + Palmitate + 2-Acyl-sn-glycero-3-phosphoethanolamine (n-C16:0) -> phosphatidylethanolamine dihexadecanoyl + PPi + AMP + H+  (cytosol)
   Genes: WP_127455374.1 or WP_127455374.1

130. Lysophospholipase L1 (2-acylglycerophosphoglycerol, n-C16:0) (periplasm), EC 3.1.1.5
   1-Acyl-sn-glycero-3-phosphoglycerol hexadecanoyl + H2O <-> H+ + Palmitate + Glycerophosphoglycerol  (cytosol)
   Genes: WP_164819754.1 or WP_127456520.1

131. Lysophospholipase L2 (2-acylglycerophosphoglycerol, n-C16:0), EC 3.1.1.5
   H2O + 2-Acyl-sn-glycero-3-phosphoglycerol hexadecanoyl <-> H+ + Palmitate + Glycerophosphoglycerol  (cytosol)
   Genes: WP_164819754.1 or WP_127456520.1

132. Glycerophosphodiester phosphodiesterase (Glycerophosphoglycerol), EC 3.1.4.46
   Glycerophosphoglycerol + H2O -> H+ + Glycerol-3-phosphate + Glycerol  (cytosol)
   Genes: WP_127455372.1 or WP_127456040.1 or WP_127449805.1 or WP_127458630.1 or WP_127455932.1

133. Lysophospholipase L1 (2-acylglycerophosphoglycerol, n-C16:1) (periplasm), EC 3.1.1.5
   1-Acyl-sn-glycero-3-phosphoglycerol hexadec-9-enoyl + H2O <-> H+ + Glycerophosphoglycerol + hexadecenoate  (cytosol)
   Genes: WP_164819754.1 or WP_127456520.1

134. Lysophospholipase L2 (2-acylglycerophosphoglycerol, n-C12:0), EC 3.1.1.5
   2-Acyl-sn-glycero-3-phosphoglycerol dodecanoyl + H2O <-> H+ + ddca + Glycerophosphoglycerol  (cytosol)
   Genes: WP_164819754.1 or WP_127456520.1

135. Lysophospholipase L1 (2-acylglycerophosphoglycerol, n-C12:0) (periplasm), EC 3.1.1.5
   1-Acyl-sn-glycero-3-phosphoglycerol dodecanoyl + H2O <-> H+ + ddca + Glycerophosphoglycerol  (cytosol)
   Genes: WP_164819754.1 or WP_127456520.1

136. Lysophospholipase L1 (2-acylglycerophosphoglycerol, n-C18:0) (periplasm), EC 3.1.1.5
   1-Acyl-sn-glycero-3-phosphoglycerol octadecanoyl + H2O <-> H+ + ocdca + Glycerophosphoglycerol  (cytosol)
   Genes: WP_164819754.1 or WP_127456520.1

137. 2-acyl-glycerophospho-ethanolamine acyltransferase (n-C18:0), EC 2.3.1.40
   ocdca + 2-Acyl-sn-glycero-3-phosphoethanolamine (n-C18:0) + ATP -> phosphatidylethanolamine dioctadecanoyl + PPi + AMP + H+  (cytosol)
   Genes: WP_127455374.1 or WP_127455374.1

138. 2-acyl-glycerophospho-glycerol acyltransferase (n-C18:0), EC 2.3.1.40
   2-Acyl-sn-glycero-3-phosphoglycerol octadecanoyl + ATP + ocdca -> PPi + AMP + H+ + Phosphatidylglycerol dioctadecanoyl  (cytosol)
   Genes: WP_127455374.1 or WP_127455374.1

139. Lysophospholipase L2 (2-acylglycerophosphoglycerol, n-C18:0), EC 3.1.1.5
   H2O + 2-Acyl-sn-glycero-3-phosphoglycerol octadecanoyl <-> H+ + ocdca + Glycerophosphoglycerol  (cytosol)
   Genes: WP_164819754.1 or WP_127456520.1

140. Lysophospholipase L1 (2-acylglycerophosphoglycerol, n-C14:1) (periplasm), EC 3.1.1.5
   1-Acyl-sn-glycero-3-phosphoglycerol tetradec-7-enoyl + H2O <-> H+ + Glycerophosphoglycerol + tetradecenoate  (cytosol)
   Genes: WP_164819754.1 or WP_127456520.1

141. Lysophospholipase L2 (2-acylglycerophosphoglycerol, n-C14:0), EC 3.1.1.5
   2-Acyl-sn-glycero-3-phosphoglycerol tetradecanoyl + H2O <-> H+ + Glycerophosphoglycerol + Myristic acid  (cytosol)
   Genes: WP_164819754.1 or WP_127456520.1

142. Lysophospholipase L2 (2-acylglycerophosphoglycerol, n-C18:1), EC 3.1.1.5
   H2O + 2-Acyl-sn-glycero-3-phosphoglycerol octadec-11-enoyl <-> H+ + Glycerophosphoglycerol + octadecenoate  (cytosol)
   Genes: WP_164819754.1 or WP_127456520.1

143. Lysophospholipase L1 (2-acylglycerophosphoglycerol, n-C14:0) (periplasm), EC 3.1.1.5
   1-Acyl-sn-glycero-3-phosphoglycerol tetradecanoyl + H2O <-> H+ + Glycerophosphoglycerol + Myristic acid  (cytosol)
   Genes: WP_164819754.1 or WP_127456520.1

144. Lysophospholipase L1 (2-acylglycerophosphoglycerol, n-C18:1) (periplasm), EC 3.1.1.5
   1-Acyl-sn-glycero-3-phosphoglycerol octadec-11-enoyl + H2O <-> H+ + Glycerophosphoglycerol + octadecenoate  (cytosol)
   Genes: WP_164819754.1 or WP_127456520.1

145. Lysophospholipase L2 (2-acylglycerophosphoglycerol, n-C16:1), EC 3.1.1.5
   H2O + 2-Acyl-sn-glycero-3-phosphoglycerol hexadec-9-enoyl <-> H+ + Glycerophosphoglycerol + hexadecenoate  (cytosol)
   Genes: WP_164819754.1 or WP_127456520.1

146. 2-acyl-glycerophospho-glycerol acyltransferase (n-C16:1), EC 2.3.1.40
   2-Acyl-sn-glycero-3-phosphoglycerol hexadec-9-enoyl + ATP + hexadecenoate -> Phosphatidylglycerol dihexadec-9-enoyl + PPi + AMP + H+  (cytosol)
   Genes: WP_127455374.1 or WP_127455374.1

147. fatty-acid--CoA ligase (hexadecenoate), peroxisomal
   ATP + CoA + hexadecenoate -> Hexadecenoyl-CoA + PPi + AMP  (cytosol)
   Genes: WP_127458200.1 or WP_127456509.1

148. Lysophospholipase L2 (2-acylglycerophosphoethanolamine, n-C16:1), EC 3.1.1.5
   2-Acyl-sn-glycero-3-phosphoethanolamine hexadec-9-enoyl + H2O <-> H+ + Glycerophosphoethanolamine + hexadecenoate  (cytosol)
   Genes: WP_164819754.1 or WP_127456520.1

149. Lysophospholipase L1 (2-acylglycerophosphoethanolamine, n-C14:1) (periplasm), EC 3.1.1.5
   1-Acyl-sn-glycero-3-phosphoethanolamine tetradec-7-enoyl + H2O <-> H+ + Glycerophosphoethanolamine + tetradecenoate  (cytosol)
   Genes: WP_164819754.1 or WP_127456520.1

150. 2-acyl-glycerophospho-ethanolamine acyltransferase (n-C14:1), EC 2.3.1.40
   tetradecenoate + 2-Acyl-sn-glycero-3-phosphoethanolamine tetradec-7-enoyl + ATP -> phosphatidylethanolamine ditetradec-7-enoyl + PPi + AMP + H+  (cytosol)
   Genes: WP_127455374.1 or WP_127455374.1

151. 2-acyl-glycerophospho-glycerol acyltransferase (n-C18:1), EC 2.3.1.40
   octadecenoate + 2-Acyl-sn-glycero-3-phosphoglycerol octadec-11-enoyl + ATP -> Phosphatidylglycerol dioctadec-11-enoyl + PPi + AMP + H+  (cytosol)
   Genes: WP_127455374.1 or WP_127455374.1

152. 2-acyl-glycerophospho-ethanolamine acyltransferase (n-C18:1), EC 2.3.1.40
   ATP + octadecenoate + 2-Acyl-sn-glycero-3-phosphoethanolamine octadec-11-enoyl -> phosphatidylethanolamine dioctadec-11-enoyl + PPi + AMP + H+  (cytosol)
   Genes: WP_127455374.1 or WP_127455374.1

153. fatty-acid--CoA ligase (octadecenoate)
   ATP + CoA + octadecenoate -> Octadecenoyl-CoA + PPi + AMP  (cytosol)
   Genes: WP_127458200.1 or WP_127456509.1

154. anteisopentadecanoyl-UDP-glucosyltransferase (monoglucosyl)
   1,2-Dianteisopentadecanoyl-sn-glycerol + UDP-glucose <-> UDP + Monoglucosyl-1,2 dianteisopentadecanoylglycerol  (cytosol)
   Genes: WP_127456878.1 or WP_127453609.1 or WP_127455514.1 or WP_164819529.1

155. anteisopentadecanoyl-UDP-glucosyltransferase (diglucosyl)
   UDP-glucose + Monoglucosyl-1,2 dianteisopentadecanoylglycerol <-> Diglucosyl-1,2 dianteisopentadecanoylglycerol + UDP  (cytosol)
   Genes: WP_127456878.1 or WP_127453609.1 or WP_127455514.1 or WP_164819529.1

156. succinate dehyrdogenase
   FADH2 + Ubiquinone-8 -> FAD + H+ + Ubiquinol-8  (cytosol)
   Genes: WP_171682876.1

157. 1-tetradecanoyl-sn-glycerol 3-phosphate O-acyltransferase (n-C14:0), EC 2.3.1.51
   Myristoyl-ACP + 1-tetradecanoyl-sn-glycerol 3-phosphate + H+ -> ACP + 1,2-ditetradecanoyl-sn-glycerol 3-phosphate  (cytosol)
   Genes: WP_127451218.1

158. CDP-diacylglycerol synthetase (n-C14:0), EC 2.7.7.41
   CTP + 1,2-ditetradecanoyl-sn-glycerol 3-phosphate -> PPi + H+ + CDP-1,2-ditetradecanoylglycerol  (cytosol)
   Genes: WP_127451016.1

159. 15-methyl-trans-hexa-dec-2-enoyl-ACP:NAD+ oxidoreductase (A-specific), EC 1.3.1.0
   15-methyl-trans-hexa-dec-2-enoyl-ACP + NADH + H+ -> 15-methyl-hexa-decanoyl-ACP + NAD  (cytosol)
   Genes: WP_127455090.1

160. Lactose galactohydrolase, EC 3.2.1.108, 3.2.1.23
   LACT + H2O <-> D-Glucose + Galactose  (cytosol)
   Genes: WP_127449234.1 or WP_127450491.1 or WP_127458121.1 or WP_127449129.1 or WP_127453725.1 or WP_246068893.1 or WP_127457448.1 or WP_127449161.1 or WP_127456933.1 or WP_127449345.1 or WP_127449452.1 or WP_127450516.1 or WP_127450426.1 or WP_127458526.1 or WP_127449589.1 or WP_127450489.1 or WP_127449163.1

161. Maltodextrin glucosidase (maltopentaose)
   Maltopentaose + H2O <-> Maltotetraose + D-Glucose  (cytosol)
   Genes: WP_127449269.1 or WP_127458686.1 or WP_127454803.1

162. Maltodextrin glucosidase (maltohexaose)
   Maltohexaose + H2O <-> D-Glucose + Maltopentaose  (cytosol)
   Genes: WP_127449269.1 or WP_127458686.1 or WP_127454803.1

163. D-glucose aldose-ketose-isomerase, EC 5.3.1.5
   D-Glucose <-> D-Fructose  (cytosol)
   Genes: WP_127458759.1

164. ATP:D-fructose 6-phosphotransferase, EC 2.7.1.1, 2.7.1.4
   D-Fructose + ATP -> ADP + H+ + D-fructose-6-phosphate  (cytosol)
   Genes: WP_127458334.1 or WP_127454902.1

165. D-Mannitol-1-phosphate:NAD+ 5-oxidoreductase, EC 1.1.1.17
   NAD + D-mannitol-1-phosphate <-> NADH + H+ + D-fructose-6-phosphate  (cytosol)
   Genes: WP_127449708.1

166. D-mannose-6-phosphate aldose-ketose-isomerase, EC 5.3.1.8
   D-mannose-6-phosphate <-> D-fructose-6-phosphate  (cytosol)
   Genes: WP_127455508.1

167. D-glucose-6-phosphate aldose-ketose-isomerase, EC 5.3.1.9
   D-glucose-6-phosphate <-> D-fructose-6-phosphate  (cytosol)
   Genes: WP_127455481.1 or WP_127457220.1

168. Maltodextrin phosphorylase (maltopentaose)
   Phosphate + Maltopentaose <-> Glucose-1-phosphate + Maltotetraose  (cytosol)
   Genes: WP_127453030.1

169. 1,4-alpha-glucan-branching enzyme
   Phosphate + Glycogen <-> Glucose-1-phosphate + glycogen(n-1)  (cytosol)
   Genes: WP_127453030.1

170. Maltodextrin phosphorylase (maltohexaose)
   Phosphate + Maltohexaose <-> Glucose-1-phosphate + Maltopentaose  (cytosol)
   Genes: WP_127453030.1

171. glycogen synthase (ADPGlc), EC 2.4.1.21
   glycogen(n-1) + ADPglucose <-> Glycogen + ADP  (cytosol)
   Genes: WP_127451539.1

172. Methyltransferase, EC 2.1.1.-
   S-Adenosyl-L-methionine + Tetrahydropteroyltri-L-glutamate -> S-Adenosyl-homocysteine + 5-Methyltetrahydropteroyltri-L-glutamate + H+  (cytosol)
   Genes: WP_174806815.1

173. diacylglycerol kinase (n-C14:1), EC 2.7.1.107
   1,2-Diacyl-sn-glycerol ditetradec-7-enoyl + ATP -> 1,2-ditetradec-7-enoyl-sn-glycerol 3-phosphate + ADP  (cytosol)
   Genes: WP_127451867.1

174. CDP-diacylglycerol synthetase (n-C14:1), EC 2.7.7.41
   CTP + 1,2-ditetradec-7-enoyl-sn-glycerol 3-phosphate -> CDP-1,2-ditetradec-7-enoylglycerol + PPi + H+  (cytosol)
   Genes: WP_127451016.1

175. anteisoheptadecanoyl-Diacylglycerol kinase, EC 2.7.1.107
   1,2-Dianteisoheptadecanoyl-sn-glycerol + ATP <-> 1,2-dianteisoheptadecanoyl-sn-glycerol 3-phosphate + ADP  (cytosol)
   Genes: WP_127451867.1

176. anteisoheptadecanoyl-phosphatidate cytidylyltransferase, EC 2.7.7.41
   CTP + 1,2-dianteisoheptadecanoyl-sn-glycerol 3-phosphate -> PPi + H+ + CDP-1,2-dianteisoheptadecanoylglycerol  (cytosol)
   Genes: WP_127451016.1

177. FMNH2-dependent monooxygenase (sulfoacetate)
   FMNH2 + Sulfoacetate + O2 -> Glyoxalate + FMN + H2O + H+ + Sulfite  (cytosol)
   Genes: WP_127454883.1 or WP_127450013.1

178. aldehyde dehydrogenase (glyoxylate, NAD)
   H2O + NAD + Glyoxalate <-> Oxalate + NADH + 2 H+  (cytosol)
   Genes: WP_127458618.1 or WP_127453984.1 or WP_127449089.1

179. RXN-13329
   NH3 + Glyoxalate -> H2O + Iminoglycine  (cytosol)

180. 13-methyl-3-oxo-tetra-decanoyl-ACP:NADP+ oxidoreductase, EC 1.1.1.0
   13-methyl-3-oxo-tetra-decanoyl-ACP + NADPH + H+ <-> 13-methyl-3-hydroxy-tetra-decanoyl-ACP + NADP  (cytosol)
   Genes: WP_127457928.1 or WP_127450040.1

181. 13-methyl-3-hydroxy-tetra-decanoyl-ACP hydro-lyase, EC 4.2.1.0
   13-methyl-3-hydroxy-tetra-decanoyl-ACP <-> H2O + 13-methyl-trans-tetra-dec-2-enoyl-ACP  (cytosol)
   Genes: WP_127453383.1

182. 13-methyl-trans-tetra-dec-2-enoyl-ACP:NAD+ oxidoreductase (A-specific), EC 1.3.1.0
   13-methyl-trans-tetra-dec-2-enoyl-ACP + NADH + H+ -> 13-methyl-tetra-decanoyl-ACP + NAD  (cytosol)
   Genes: WP_127455090.1

183. anteisoheptadecanoyl-UDP-glucosyltransferase (monoglucosyl)
   UDP-glucose + 1,2-Dianteisoheptadecanoyl-sn-glycerol <-> Monoglucosyl-1,2 dianteisoheptadecanoylglycerol + UDP  (cytosol)
   Genes: WP_127456878.1 or WP_127453609.1 or WP_127455514.1 or WP_164819529.1

184. anteisoheptadecanoyl-UDP-glucosyltransferase (diglucosyl)
   UDP-glucose + Monoglucosyl-1,2 dianteisoheptadecanoylglycerol <-> Diglucosyl-1,2 dianteisoheptadecanoylglycerol + UDP  (cytosol)
   Genes: WP_127456878.1 or WP_127453609.1 or WP_127455514.1 or WP_164819529.1

185. arsenate reductase
   2 GSH + Arsenate + H+ <-> Oxidized glutathione + Arsenite + H2O  (cytosol)
   Genes: WP_127458026.1

186. (S)-Malate:oxygen oxidoreductase, EC 1.1.3.3
   O2 + L-Malate -> H2O2 + Oxaloacetate  (cytosol)
   Genes: WP_127458184.1

187. 8-methyl-3-oxo-nonanoyl-ACP:NADP+ oxidoreductase, EC 1.1.1.0
   8-methyl-3-oxo-nonanoyl-ACP + NADPH + H+ <-> 8-methyl-3-hydroxy-nonanoyl-ACP + NADP  (cytosol)
   Genes: WP_127457928.1 or WP_127450040.1

188. NAD kinase (dTTP), EC 2.7.1.23
   TTP + NAD -> dTDP + NADP + H+  (cytosol)
   Genes: WP_127453034.1

189. palmitoyl-lipoteichoic acid synthesis (n=24), linked, N-acetylglucosamine substituted, EC 2.7.8.-
   Palmitoyllipoteichoic acid (n=24), linked, unsubstituted + 24 UDP-N-acetylglucosamine <-> Palmitoyllipoteichoic acid (n=24), linked, N-acetyl-D-glucosamine + 24 UDP  (cytosol)
   Genes: WP_127455635.1 or WP_127453375.1

190. methionyl aminopeptidase
   gly-pro-L + H2O -> L-Proline + Glycine  (cytosol)
   Genes: WP_246068873.1 or WP_127449617.1 or WP_127458664.1 or WP_127454680.1 or WP_127457529.1 or WP_127457395.1

191. proline oxidase, EC 1.5.1.2
   L-Proline + Ubiquinone-8 -> H+ + 1-Pyrroline-5-carboxylate + Ubiquinol-8  (cytosol)
   Genes: WP_127450140.1 or WP_127455877.1

192. FACOAL150(anteiso), EC 6.2.1.3
   fa4 + ATP + CoA -> fa4coa + PPi + AMP  (cytosol)
   Genes: WP_127458200.1 or WP_127456509.1

193. lactate oxidation, EC 1.1.2.3
   L-Lactate + Ubiquinone-8 -> Pyruvate + Ubiquinol-8  (cytosol)
   Genes: WP_127456115.1 or WP_127456961.1

194. isopentadecanoyl-Diacylglycerol kinase, EC 2.7.1.107
   1,2-Diisopentadecanoyl-sn-glycerol + ATP <-> 1,2-diisopentadecanoyl-sn-glycerol 3-phosphate + ADP  (cytosol)
   Genes: WP_127451867.1

195. isopentadecanoyl-phosphatidate cytidylyltransferase, EC 2.7.7.41
   CTP + 1,2-diisopentadecanoyl-sn-glycerol 3-phosphate -> PPi + H+ + CDP-1,2-diisopentadecanoylglycerol  (cytosol)
   Genes: WP_127451016.1

196. anteisopentadecanoyl-lipoteichoic acid synthesis (n=24), linked, N-acetylglucosamine substituted, EC 2.7.8.-
   Anteisopentadecanoyllipoteichoic acid (n=24), linked, unsubstituted + 24 UDP-N-acetylglucosamine <-> Anteisopentadecanoyllipoteichoic acid (n=24), linked, N-acetyl-D-glucosamine + 24 UDP  (cytosol)
   Genes: WP_127455635.1 or WP_127453375.1

197. 8-methyl-trans-dec-2-enoyl-ACP:NAD+ oxidoreductase (A-specific), EC 1.3.1.0
   8-methyl-trans-dec-2-enoyl-ACP + NADH + H+ -> 8-methyl-decanoyl-ACP + NAD  (cytosol)
   Genes: WP_127455090.1

198. diacylglycerol kinase (n-C18:1), EC 2.7.1.107
   1,2-Diacyl-sn-glycerol dioctadec-11-enoyl + ATP <-> 1,2-dioctadec-11-enoyl-sn-glycerol 3-phosphate + ADP  (cytosol)
   Genes: WP_127451867.1

199. CDP-diacylglycerol synthetase (n-C18:1), EC 2.7.7.41
   CTP + 1,2-dioctadec-11-enoyl-sn-glycerol 3-phosphate -> PPi + H+ + CDP-1,2-dioctadec-11-enoylglycerol  (cytosol)
   Genes: WP_127451016.1

200. diacylglycerol kinase (n-C16:0), EC 2.7.1.107
   1,2-Diacyl-sn-glycerol dihexadecanoyl + ATP -> 1,2-dihexadecanoyl-sn-glycerol 3-phosphate + ADP  (cytosol)
   Genes: WP_127451867.1

201. CDP-diacylglycerol synthetase (n-C16:0), EC 2.7.7.41
   CTP + 1,2-dihexadecanoyl-sn-glycerol 3-phosphate -> PPi + H+ + CDP-1,2-dihexadecanoylglycerol  (cytosol)
   Genes: WP_127451016.1

202. 14-methyl-trans-pentadec-2-enoyl-ACP:NAD+ oxidoreductase (A-specific), EC 1.3.1.0
   14-methyl-trans-pentadec-2-enoyl-ACP + NADH + H+ -> 14-methyl-pentadecanoyl-ACP + NAD  (cytosol)
   Genes: WP_127455090.1

203. 4-methyl-3-oxo-pentanoyl-ACP:NADP+ oxidoreductase, EC 1.1.1.0
   4-methyl-3-oxo-pentanoyl-ACP + NADPH + H+ <-> 4-methyl-3-hydroxy-pentanoyl-ACP + NADP  (cytosol)
   Genes: WP_127457928.1 or WP_127450040.1

204. 10-methyl-3-oxo-undecanoyl-ACP:NADP+ oxidoreductase, EC 1.1.1.0
   10-methyl-3-oxo-undecanoyl-ACP + NADPH + H+ <-> 10-methyl-3-hydroxy-undecanoyl-ACP + NADP  (cytosol)
   Genes: WP_127457928.1 or WP_127450040.1

205. 5-methyl-3-oxo-hexanoyl-ACP:NADP+ oxidoreductase, EC 1.1.1.0
   5-methyl-3-oxo-hexanoyl-ACP + NADPH + H+ <-> 5-methyl-3-hydroxy-hexanoyl-ACP + NADP  (cytosol)
   Genes: WP_127457928.1 or WP_127450040.1

206. Undecaprenyl-diphospho-N-acetylmuramoyl-(N-acetylglucosamine)-, EC 6.3.1.2
   Undecaprenyl-diphospho-N-acetylmuramoyl-(N-acetylglucosamine)-L-alanyl-D-glutamyl-L-lysyl-D-alanyl-D-alanine + ATP + NH3 -> Undecaprenyl-diphospho-N-acetylmuramoyl-(N-acetylglucosamine)-L-alanyl-D-glutaminyl-L-lysyl-D-alanyl-D-alanine + ADP + Phosphate + H+  (cytosol)
   Genes: WP_127457793.1 or WP_246068984.1

207. 10-methyl-trans-undec-2-enoyl-ACP:NAD+ oxidoreductase (A-specific), EC 1.3.1.0
   10-methyl-trans-undec-2-enoyl-ACP + NADH + H+ -> 10-methyl-undecanoyl-ACP + NAD  (cytosol)
   Genes: WP_127455090.1

208. 6-methyl-trans-hept-2-enoyl-ACP:NAD+ oxidoreductase (A-specific), EC 1.3.1.0
   6-methyl-trans-hept-2-enoyl-ACP + NADH + H+ -> 6-methyl-heptanoyl-ACP + NAD  (cytosol)
   Genes: WP_127455090.1

209. guanylate kinase (GMP:dATP)
   H+ + dATP + GMP <-> GDP + dADP  (cytosol)
   Genes: WP_127452198.1 or WP_127453756.1

210. RNA transcription
   -> RNA transcription  (cytosol)
   Genes: (WP_127457547.1 or WP_218033189.1) and WP_127454090.1 and WP_127458426.1 and WP_127451881.1 and WP_127454035.1 and WP_029196443.1 and (WP_127457547.1 or WP_218033189.1) and WP_127451006.1 and (WP_127451281.1 or WP_127454036.1)

211. isotetradecanoyl-UDP-glucosyltransferase (monoglucosyl)
   1,2-Diisotetradecanoyl-sn-glycerol + UDP-glucose <-> Monoglucosyl-1,2 diisotetradecanoylglycerol + UDP  (cytosol)
   Genes: WP_127456878.1 or WP_127453609.1 or WP_127455514.1 or WP_164819529.1

212. isotetradecanoyl-UDP-glucosyltransferase (diglucosyl)
   UDP-glucose + Monoglucosyl-1,2 diisotetradecanoylglycerol <-> Diglucosyl-1,2 diisotetradecanoylglycerol + UDP  (cytosol)
   Genes: WP_127456878.1 or WP_127453609.1 or WP_127455514.1 or WP_164819529.1

213. murein D,D-carboxypeptidase (murein5p4p) (periplasm), EC 3.4.16.4
   two linked disacharide pentapeptide and tetrapeptide murein units (uncrosslinked, middle of chain) + H2O <-> D-Alanine + two linked disacharide tetrapeptide murein units (uncrosslinked, middle of chain)  (cytosol)
   Genes: WP_127456764.1 or WP_127453480.1 or WP_127454193.1 or WP_127451184.1 or WP_127458237.1

214. UDP-N-acetylmuramoyl-L-alanyl-D-gamma-glutamyl-meso-2,6-diaminopimelate-D-alanine L,D-carboxypeptidase
   UDP-N-acetylmuramoyl-L-alanyl-D-gamma-glutamyl-meso-2,6-diaminopimelate-D-alanine + H2O <-> UDP-N-acetylmuramoyl-L-alanyl-D-gamma-glutamyl-meso-2-6-diaminopimelate + D-Alanine  (cytosol)
   Genes: WP_127456405.1

215. murein D,D-carboxypeptidase (murein5px4p) (periplasm), EC 3.4.16.4
   two disacharide linked murein units, pentapeptide crosslinked tetrapeptide (A2pm->D-ala) (middle of chain) + H2O <-> D-Alanine + two disacharide linked murein units, tetrapeptide corsslinked tetrapeptide (A2pm->D-ala) (middle of chain)  (cytosol)
   Genes: WP_127456764.1 or WP_127453480.1 or WP_127454193.1 or WP_127451184.1 or WP_127458237.1

216. D-alanine-poly(phosphoribitol) ligase, EC 6.1.1.13
   45 ATP + 45 D-Alanine + Prenol-45n teichoic acid -> 45 PPi + 45 AMP + 90 H+ + Prenol-45n teichoic acid-alanine substituted  (cytosol)

217. stearoyl-lipoteichoic acid synthesis (n=24), unlinked, D-alanine substituted
   24 ATP + 24 D-Alanine + Stearoyllipoteichoic acid (n=24), linked, unsubstituted -> 24 PPi + 24 AMP + 48 H+ + Stearoyllipoteichoic acid (n=24), linked, D-alanine substituted  (cytosol)

218. murein D,D-endopeptidase (murein4px4p) (periplasm)
   two disacharide linked murein units, tetrapeptide corsslinked tetrapeptide (A2pm->D-ala) (middle of chain) + H2O <-> two linked disacharide tetrapeptide murein units (uncrosslinked, middle of chain)  (cytosol)
   Genes: WP_127456764.1 or WP_127453480.1 or WP_127454193.1 or WP_127451184.1 or WP_127458237.1

219. 3-hydroxyacyl-[acyl-carrier-protein] dehydratase (n-C18:1), EC 4.2.1.61
   (R)-3-hydroxy-cis-vacc-11-enoyl-[acyl-carrier protein] <-> trans-3-cis-11-vacceoyl-[acyl-carrier protein] + H2O  (cytosol)
   Genes: WP_127453383.1

220. alpha-N-arabinofuranosidase, EC 3.2.1.55
   Arabinan + 2 H2O -> 3 L-Arabinose  (cytosol)
   Genes: WP_127454379.1

221. Ferrocytochrome-c:oxygen oxidoreductase, EC 1.7.2.1, 1.9.3.1
   4 Cytochrome c2+ + O2 + 4 H+ -> 4 Cytochrome c3+ + 2 H2O  (cytosol)
   Genes: WP_127453749.1 or WP_127453751.1 or WP_127453747.1

222. 7-methyl-3-oxo-octanoyl-ACP:NADP+ oxidoreductase, EC 1.1.1.0
   7-methyl-3-oxo-octanoyl-ACP + NADPH + H+ <-> NADP + 7-methyl-3-hydroxy-octanoyl-ACP  (cytosol)
   Genes: WP_127457928.1 or WP_127450040.1

223. 7-methyl-3-hydroxy-octanoyl-ACP hydro-lyase, EC 4.2.1.0
   7-methyl-3-hydroxy-octanoyl-ACP <-> H2O + 7-methyl-trans-oct-2-enoyl-ACP  (cytosol)
   Genes: WP_127453383.1

224. 7-methyl-trans-oct-2-enoyl-ACP:NAD+ oxidoreductase (A-specific), EC 1.3.1.0
   NADH + 7-methyl-trans-oct-2-enoyl-ACP + H+ -> NAD + 7-methyl-octanoyl-ACP  (cytosol)
   Genes: WP_127455090.1

225. N-(omega)-Hydroxyarginine,NADPH:oxygen oxidoreductase, EC 1.14.13.39
   2 N-(omega)-Hydroxyarginine + NADPH + O2 -> 2 Citrulline + 2 NO + NADP + 5 H+  (cytosol)
   Genes: WP_127457878.1

226. nitric oxide, NAD(P)H2:oxygen oxidoreductase, EC 1.14.12.17
   NADH + 2 O2 + 2 NO -> 2 Nitrate + NAD + H+  (cytosol)
   Genes: WP_127458755.1

227. nitric oxide, NADPH2:oxygen oxidoreductase, EC 1.14.12.17
   NADPH + 2 O2 + 2 NO -> NADP + H+ + 2 Nitrate  (cytosol)
   Genes: WP_127458755.1

228. aminopeptidase, EC 3.4.13.18
   Ala-Leu + H2O -> L-Alanine + L-Leucine  (cytosol)
   Genes: WP_246068873.1 or WP_127449617.1 or WP_127458664.1 or WP_127454680.1 or WP_127457529.1 or WP_127457395.1

229. FACOAL170(anteiso), EC 6.2.1.3
   fa12 + ATP + CoA -> fa12coa + PPi + AMP  (cytosol)
   Genes: WP_127458200.1 or WP_127456509.1

230. Protein biosynthesis
   -> Protein biosynthesis  (cytosol)
   Genes: WP_127457549.1 or WP_127457135.1 or WP_127449447.1 or WP_127457545.1 or WP_127457152.1 or WP_029196472.1 or (WP_127455346.1 and WP_127457171.1 and WP_127449595.1 and WP_029196139.1 and WP_127457556.1 and WP_127457550.1 and WP_127457539.1 and WP_127455314.1 and WP_079417994.1 and WP_127457533.1 and WP_127451023.1 and WP_029195880.1 and WP_029196455.1 and WP_127455519.1 and (WP_127456202.1 or WP_127457781.1) and WP_127457527.1 and WP_090826682.1 and WP_127455347.1 and WP_127457537.1 and (WP_028553571.1 or WP_029195321.1) and WP_127455518.1 and WP_029196461.1 and WP_028557496.1 and (WP_127455943.1 or WP_127458259.1) and WP_127457525.1 and WP_029196463.1 and WP_246069146.1 and (WP_127457773.1 or WP_127452157.1) and (WP_127449535.1 or WP_127457630.1) and WP_028557485.1 and WP_174806855.1 and WP_028557239.1 and WP_127454045.1 and WP_127453005.1 and WP_127457540.1 and WP_174806854.1 and WP_127457535.1 and (WP_127452398.1 or WP_127458445.1) and WP_127457532.1 and WP_127458434.1 and WP_127457541.1 and WP_127449910.1 and WP_079418041.1 and WP_174806794.1 and WP_127457538.1 and WP_127452414.1 and WP_028557986.1 and WP_127457536.1 and WP_127458431.1 and WP_127457551.1 and WP_127457534.1 and WP_127451466.1 and WP_029196454.1 and WP_127454054.1 and WP_029196444.1 and WP_127457544.1 and WP_127457322.1 and WP_029195252.1 and WP_029196451.1 and WP_057304263.1 and WP_127452159.1 and WP_127457558.1 and WP_029197218.1 and WP_127452218.1 and WP_028557500.1 and WP_127457323.1 and WP_028557470.1 and WP_028557490.1 and (WP_127454600.1 or WP_127453474.1) and WP_028557487.1 and WP_127455312.1 and WP_209856245.1)